Aminosugar metabolism in Klebsiella pneumoniae UHKPC23
Subsystem of AGORA2 Klebsiella pneumoniae UHKPC23, a genome-scale metabolic model of Klebsiella pneumoniae UHKPC23, version 2.01. It holds 18 reactions and 28 genes.
Reactions are grouped by the subsystem they have in other AGORA2 strains.

1. CDPglucose 4,6-hydro-lyase, EC 4.2.1.45
   CDPglucose -> CDP-4-dehydro-6-deoxy-D-glucose + Water  (cytoplasm)
   Genes: HK30_RS10150 or WP_004151699.1
   MetaNetX MNXR15051

2. UDPglucosamine 4-epimerase
   UDP-glucosamine <-> UDP-galactosamine  (cytoplasm)
   Genes: HK30_RS10035 or WP_002895150.1

3. UDPgalactopyranose mutase, EC 5.4.99.9
   UDP-D-galactose(2-) -> UDP-D-galacto-1,4-furanose  (cytoplasm)
   Genes: WP_002912364.1 or HK30_RS06760
   MetaNetX MNXR55999

4. Phosphoacetylglucosamine Mutase, EC 5.4.2.3
   N-acetyl-D-glucosamine 6-phosphate(2-) <-> N-Acetyl-D-glucosamine 1-phosphate  (cytoplasm)
   Genes: WP_004151380.1 or HK30_RS25280
   MetaNetX MNXR95250

5. UDP-N-Acetylglucosamine Diphosphorylase, EC 2.7.7.23
   N-Acetyl-D-glucosamine 1-phosphate + proton + UTP -> Diphosphate + UDP-N-acetyl-alpha-D-glucosamine(2-)  (cytoplasm)
   Genes: 1284788.3.1281_5_4.peg
   MetaNetX MNXR105033

6. UDP-N-acetylglucosamine 2-epimerase, EC 5.1.3.14
   UDP-N-acetyl-alpha-D-glucosamine(2-) <-> UDP-N-acetyl-D-mannosamine  (cytoplasm)
   Genes: HK30_RS26310
   MetaNetX MNXR55976

7. beta-1,4-N-acetylmannosaminyltransferase, EC 2.4.1.187
   UDP-N-acetyl-D-mannosamine + Undecaprenyl diphospho N-acetyl-glucosamine <-> N-Acetyl-beta-D-mannosaminyl-1,4-N-acetyl-D- glucosaminyldiphosphoundecaprenol + proton + UDP  (cytoplasm)
   Genes: HK30_RS02985
   MetaNetX MNXR71097

8. UDP-N-acetyl-D-mannosamine oxidoreductase, EC 1.1.1.336
   Water + 2 Nicotinamide adenine dinucleotide + UDP-N-acetyl-D-mannosamine -> 3 proton + 2 Nicotinamide adenine dinucleotide - reduced + UDP-N-acetyl-D-mannosaminouronate  (cytoplasm)
   Genes: WP_002883302.1 or HK30_RS26315
   MetaNetX MNXR55975

9. UDP-N-acetyl-D-glucosamine 2-epimerase (Hydrolysis), EC 3.2.1.183, 5.1.3.14, 5.1.3.7
   Water + UDP-N-acetyl-alpha-D-glucosamine(2-) <-> N-acetyl-D-mannosamine + proton + UDP  (cytoplasm)
   Genes: HK30_RS26310
   KEGG R00414; MetaNetX MNXR105025

10. N-Acetyl-D-Mannosamine Kinase, EC 2.7.1.60
   N-acetyl-D-mannosamine + ATP -> N-acetyl-D-mannosamine 6-phosphate(2-) + ADP + proton  (cytoplasm)
   Genes: HK30_RS13945
   Rhea 25256; KEGG R02705; MetaNetX MNXR95805

11. N-acetylmannosamine 6-phosphate epimerase, EC 5.1.3.9
   N-acetyl-D-mannosamine 6-phosphate(2-) <-> N-acetyl-D-glucosamine 6-phosphate(2-)  (cytoplasm)
   Genes: WP_002918463.1 or HK30_RS20840
   MetaNetX MNXR81674

12. N-Acetylglucosamine-6-Phosphate Deacetylase, EC 3.5.1.25
   N-acetyl-D-glucosamine 6-phosphate(2-) + Water -> Acetate + D-Glucosamine 6-phosphate  (cytoplasm)
   Genes: WP_002894747.1 or HK30_RS24205
   Rhea 22939; KEGG R02059; MetaNetX MNXR95528

13. Glucosamine-6-Phosphate Deaminase, EC 3.5.99.6
   D-Glucosamine 6-phosphate + Water -> D-Fructose 6-phosphate + Ammonium  (cytoplasm)
   Genes: HK30_RS24210 or WP_004151545.1 or WP_002894749.1
   Rhea 12175; KEGG R00765; MetaNetX MNXR99905

14. Glutamine-Fructose-6-Phosphate Transaminase, EC 2.6.1.16
   D-Fructose 6-phosphate + L-glutamine -> D-Glucosamine 6-phosphate + L-glutamate  (cytoplasm)
   Genes: 1284788.3.1282.peg or 1284788.3.3863.peg
   MetaNetX MNXR100107

15. N-Acetyl-D-mannosamine 6-phosphate hydrolase
   N-acetyl-D-mannosamine + hydrogenphosphate <-> N-acetyl-D-mannosamine 6-phosphate(2-) + Water  (cytoplasm)
   Genes: WP_002911505.1

16. UDP-N-Acetylglucosamine 4-Epimerase, EC 5.1.3.7
   UDP-N-acetyl-alpha-D-glucosamine(2-) <-> UDP-N-acetyl-D-galactosamine(2-)  (cytoplasm)
   Genes: HK30_RS10035 or WP_002895150.1 or HK30_RS10035
   MetaNetX MNXR55978

17. UDP-N-acetylglucosamine acyltransferase, EC 2.3.1.129
   (R)-3-Hydroxytetradecanoyl-[acyl-carrier protein] + UDP-N-acetyl-alpha-D-glucosamine(2-) <-> acyl carrier protein + UDP-3-O-(3-hydroxytetradecanoyl)-N-acetylglucosamine  (cytoplasm)
   Genes: HK30_RS21990 or WP_002889371.1
   MetaNetX MNXR38095

18. UDP-N-acetylglucosamine 1-carboxyvinyltransferase (EC 2.5.1.7)
   Phosphoenolpyruvate + UDP-N-acetyl-alpha-D-glucosamine(2-) <-> hydrogenphosphate + UDP-N-acetyl-3-O-(1-carboxyvinyl)-D-glucosamine  (cytoplasm)
   Genes: WP_002918382.1 or HK30_RS20975
   MetaNetX MNXR55980